A KEGG organism pathway
Organism: Rhizobium sp. N1341 (Prokaryotes > Bacteria > Alphaproteobacteria > Rhizobium)
Projected from a reference pathway through KEGG orthologs, so not all of it need apply to this organism.

## Genes
  AMJ98_CH00650: ATP-dependent DNA helicase Ku-type protein [K10979]
  AMJ98_CH00652: ATP-dependent DNA helicase Ku-type protein [K10979]
  AMJ98_PD00259: ATP-dependent DNA helicase Ku-type protein [K10979]
  AMJ98_PD00260: ATP-dependent DNA helicase Ku-type protein [K10979]
  AMJ98_CH00651: ATP-dependent DNA ligase protein [K01971; EC 6.5.1.1]
  AMJ98_CH02611: ATP-dependent DNA ligase protein [K01971; EC 6.5.1.1]
  AMJ98_PA00076: ATP-dependent DNA ligase protein [K01971; EC 6.5.1.1]
  AMJ98_PD00261: ATP-dependent DNA ligase protein [K01971; EC 6.5.1.1]
  AMJ98_PD00262: ATP-dependent DNA ligase protein [K01971; EC 6.5.1.1]

This pathway is Non-homologous end-joining - Rhizobium sp. N1341.
KEGG pathway rhn03450
Class: Genetic Information Processing > Replication and repair

Nonhomologous end joining (NHEJ) eliminates DNA double-strand breaks (DSBs) by direct ligation. NHEJ involves binding of the KU heterodimer to double-stranded DNA ends, recruitment of DNA-PKcs (MRX complex in yeast), processing of ends, and recruitment of the DNA ligase IV (LIG4)-XRCC4 complex, which brings about ligation. A recent study shows that bacteria accomplish NHEJ using just two proteins (Ku and DNA ligase), whereas eukaryotes require many factors. NHEJ repairs DSBs at all stages of the cell cycle, bringing about the ligation of two DNA DSBs without the need for sequence homology, and so is error-prone.
